Steroid metabolism in Edwardsiella tarda C07 087
Subsystem of AGORA2 Edwardsiella tarda C07 087, a genome-scale metabolic model of Edwardsiella tarda C07 087, version 2.01. It holds 3 reactions and 5 genes.

1. Acetyl-CoA:cortisol O-acetyltransferase (ACCOACORAT)
   Acetyl-CoA + cortisol <-> CoA + Hydrocortisone acetate  (cytosol)
   Genes: WP_015462554.1

2. 11-Deoxycorticosterone ketol-isomerase (DOCTNKI)
   11-deoxycorticosterone <-> 20-Hydroxy-3-oxopregn-4-en-21-al  (cytosol)
   Genes: ETAC_RS01280 or L1P05_RS01445

3. Steryl-Sulfatase (STS1), EC 3.1.6.2
   3beta-hydroxyandrost-5-en-17-one 3-sulfate(1-) + H2O -> 3beta-hydroxyandrost-5-en-17-one + H+ + sulfate  (cytosol)
   Genes: ETAC_RS14295 or ETAC_RS14080

Genes: WP_015462554.1, ETAC_RS01280, L1P05_RS01445, ETAC_RS14295, ETAC_RS14080